Pathway: Phenylalanine metabolism - Actinoplanes sp. L3-i22
KEGG pathway actl00360
Organism: Actinoplanes sp. L3-i22 (Prokaryotes > Bacteria > Actinomycetota > Actinoplanes)
The steps and any description are KEGG's general ones. This genome's genes are matched to them by orthology.
Only part of this genome's gene assignments is listed here.
Class: Metabolism > Amino acid metabolism

Phenylacetate degradation, phenylaxetate => acetyl-CoA/succinyl-CoA (module M00878, partly present):
1) Phenylacetic acid => Phenylacetyl-CoA. ATP + Phenylacetic acid + CoA <=> AMP + Diphosphate + Phenylacetyl-CoA (R02539, EC 6.2.1.30). Catalysed by phenylacetate-CoA ligase: L3i22_058830, L3i22_058910.
2) Phenylacetyl-CoA => 2-(1,2-Epoxy-1,2-dihydrophenyl)acetyl-CoA. Phenylacetyl-CoA + Oxygen + NADPH + H+ <=> 2-(1,2-Epoxy-1,2-dihydrophenyl)acetyl-CoA + H2O + NADP+ (R09838, EC 1.14.13.149). Catalysed by ring-1,2-phenylacetyl-CoA epoxidase subunit PaaA: paaA (L3i22_030370); ring-1,2-phenylacetyl-CoA epoxidase subunit PaaB: paaB (L3i22_030380); ring-1,2-phenylacetyl-CoA epoxidase subunit PaaC: paaC (L3i22_030390); ring-1,2-phenylacetyl-CoA epoxidase subunit PaaD: paaD (L3i22_030400); ring-1,2-phenylacetyl-CoA epoxidase subunit PaaE: paaE (L3i22_030410).
3) 2-(1,2-Epoxy-1,2-dihydrophenyl)acetyl-CoA <=> 2-Oxepin-2(3H)-ylideneacetyl-CoA (R09837, EC 5.3.3.18). Catalysed by 2-(1,2-epoxy-1,2-dihydrophenyl)acetyl-CoA isomerase: L3i22_078530, paaG (L3i22_101780).
4) 2-Oxepin-2(3H)-ylideneacetyl-CoA => 3-Oxo-5,6-dehydrosuberyl-CoA semialdehyde. Reaction R09836.
5) 3-Oxo-5,6-dehydrosuberyl-CoA semialdehyde => 3-Oxo-5,6-dehydrosuberyl-CoA. Reaction R09820.
6) 3-Oxo-5,6-dehydrosuberyl-CoA => 5-Carboxy-2-pentenoyl-CoA. 3-Oxo-5,6-dehydrosuberyl-CoA + CoA <=> 5-Carboxy-2-pentenoyl-CoA + Acetyl-CoA (R09839, EC 2.3.1.223). Catalysed by 2-(1,2-epoxy-1,2-dihydrophenyl)acetyl-CoA isomerase: L3i22_078530, paaG.
7) 5-Carboxy-2-pentenoyl-CoA => (3S)-3-Hydroxyadipyl-CoA. 5-Carboxy-2-pentenoyl-CoA + H2O <=> (3S)-3-Hydroxyadipyl-CoA (R06942, EC 4.2.1.17). Catalysed by enoyl-CoA hydratase: L3i22_097270.
8) (3S)-3-Hydroxyadipyl-CoA => 3-Oxoadipyl-CoA. (3S)-3-Hydroxyadipyl-CoA + NAD+ <=> 3-Oxoadipyl-CoA + NADH + H+ (R06941, EC 1.1.1.157). Catalysed by 3-hydroxybutyryl-CoA dehydrogenase: L3i22_097610.
9) 3-Oxoadipyl-CoA => Succinyl-CoA. Reaction R00829.

Trans-cinnamate degradation, trans-cinnamate => acetyl-CoA (module M00545, partly present):
1) trans-Cinnamate => cis-3-(3-Carboxyethenyl)-3,5-cyclohexadiene-1,2-diol. trans-Cinnamate + Oxygen + NADH + H+ <=> cis-3-(3-Carboxyethenyl)-3,5-cyclohexadiene-1,2-diol + NAD+ (R06783, EC 1.14.12.19). Catalysed by 3-phenylpropionate/trans-cinnamate dioxygenase ferredoxin reductase component: L3i22_048050, L3i22_057490.
2) cis-3-(3-Carboxyethenyl)-3,5-cyclohexadiene-1,2-diol => trans-2,3-Dihydroxycinnamate. Reaction R06785.
3) From the substrate of step 1: trans-Cinnamate => trans-3-Hydroxycinnamate. Reaction R06781.
4) trans-3-Hydroxycinnamate => trans-2,3-Dihydroxycinnamate. trans-3-Hydroxycinnamate + Oxygen + NADH + H+ <=> trans-2,3-Dihydroxycinnamate + H2O + NAD+ (R06787, EC 1.14.13.127). Catalysed by 3-(3-hydroxy-phenyl)propionate hydroxylase: mhpA (L3i22_072970).
5) trans-2,3-Dihydroxycinnamate => 2-Hydroxy-6-ketononatrienedioate. Reaction R06788.
6) 2-Hydroxy-6-ketononatrienedioate => 2-Hydroxy-2,4-pentadienoate. Reaction R06789.
7) 2-Hydroxy-2,4-pentadienoate => 4-Hydroxy-2-oxopentanoate. 2-Hydroxy-2,4-pentadienoate + H2O <=> 4-Hydroxy-2-oxopentanoate (R02601, EC 4.2.1.80). Catalysed by 2-keto-4-pentenoate hydratase: L3i22_084540.
8) 4-Hydroxy-2-oxopentanoate => Acetaldehyde. Acetaldehyde + Pyruvate <=> 4-Hydroxy-2-oxopentanoate (R00750, EC 4.1.3.39). Catalysed by 4-hydroxy 2-oxovalerate aldolase: L3i22_084520.
9) Acetaldehyde <=> Acetyl-CoA. Acetaldehyde + CoA + NAD+ <=> Acetyl-CoA + NADH + H+ (R00228, EC 1.2.1.10). Catalysed by acetaldehyde dehydrogenase: mhpF (L3i22_084530).

Further reactions:
- 3-(3-Hydroxyphenyl)propanoic acid => 3-(2,3-Dihydroxyphenyl)propanoate. 3-(3-Hydroxyphenyl)propanoic acid + Oxygen + NADH + H+ <=> 3-(2,3-Dihydroxyphenyl)propanoate + H2O + NAD+ (R06786, EC 1.14.13.127). Catalysed by 3-(3-hydroxy-phenyl)propionate hydroxylase: mhpA.
- Phenylpropanoate => cis-3-(Carboxy-ethyl)-3,5-cyclo-hexadiene-1,2-diol. Phenylpropanoate + Oxygen + NADH + H+ <=> cis-3-(Carboxy-ethyl)-3,5-cyclo-hexadiene-1,2-diol + NAD+ (R06782, EC 1.14.12.19). Catalysed by 3-phenylpropionate/trans-cinnamate dioxygenase ferredoxin reductase component: L3i22_048050, L3i22_057490.
- Phenylpyruvate <=> L-Phenylalanine. L-Phenylalanine + 2-Oxoglutarate <=> Phenylpyruvate + L-Glutamate (R00694, EC 2.6.1.1, 2.6.1.9). Catalysed by aspartate aminotransferase: L3i22_033890; histidinol-phosphate aminotransferase: hisC (L3i22_011990), hisC (L3i22_017330), pat (L3i22_103600).
- Phenylpyruvate => 2-Hydroxyphenylacetate. Phenylpyruvate + Oxygen <=> 2-Hydroxyphenylacetate + CO2 (R01372, EC 1.13.11.27). Catalysed by 4-hydroxyphenylpyruvate dioxygenase: hpd (L3i22_103580).
- 2-Phenylacetamide => Phenylacetic acid. 2-Phenylacetamide + H2O <=> Phenylacetic acid + Ammonia (R02540, EC 3.5.1.4). Catalysed by amidase: amiB2 (L3i22_008230), L3i22_037440, L3i22_072340, L3i22_078780.
- L-Phenylalanine => trans-Cinnamate. L-Phenylalanine <=> trans-Cinnamate + Ammonia (R00697, EC 4.3.1.24). Catalysed by phenylalanine ammonia-lyase: L3i22_034130.
- L-Phenylalanine => 2-Phenylacetamide. L-Phenylalanine + Oxygen <=> 2-Phenylacetamide + CO2 (R00698, EC 1.11.1.21). Catalysed by catalase-peroxidase: katG (L3i22_051920).
- Phenethylamine <=> Phenylacetaldehyde. Phenethylamine + Oxygen + H2O <=> Phenylacetaldehyde + Ammonia + Hydrogen peroxide (R02613, EC 1.4.3.21). Catalysed by primary-amine oxidase: L3i22_036060, L3i22_037120, tynA (L3i22_058340).
- Phenylethyl alcohol <=> Phenylacetaldehyde. Phenylethyl alcohol + NAD+ <=> Phenylacetaldehyde + NADH + H+ (R02611, EC 1.1.1.90). Catalysed by aryl-alcohol dehydrogenase: L3i22_082480.
